One subsystem of SRR9220738.asm1 (Gibbons-Lab/2021_microbiome_course_data), a genome-scale metabolic model of an organism or community that the file does not name: 46 reactions and 24 genes.
The model file names no subsystems; reactions are grouped by the subsystem or pathway that their identifiers have in BiGG, VMH, KEGG or MetaCyc, so a group may be only a fragment of its pathway.

1. D-alanine-D-alanine ligase (reversible), EC 6.3.2.4
   2 D-Alanine + ATP <=> ADP + D-Alanyl-D-alanine + H+ + Phosphate  (cytosol)
   Genes: k141_29_126

2. UDP-N-acetylmuramoyl-L-alanyl-D-glutamyl-meso-2,6-diaminopimeloyl-D-alanyl-D-alanine synthetase, EC 6.3.2.10
   D-Alanyl-D-alanine + ATP + UDP-N-acetylmuramoyl-L-alanyl-D-gamma-glutamyl-meso-2,6-diaminopimelate => ADP + H+ + Phosphate + UDP-N-acetylmuramoyl-L-alanyl-D-glutamyl-meso-2,6-diaminopimeloyl-D-alanyl-D-alanine  (cytosol)
   Genes: k141_33_45

3. Phospho-N-acetylmuramoyl-pentapeptide-transferase (meso-2,6-diaminopimelate), EC 2.7.8.13
   Undecaprenyl phosphate + UDP-N-acetylmuramoyl-L-alanyl-D-glutamyl-meso-2,6-diaminopimeloyl-D-alanyl-D-alanine => Undecaprenyl-diphospho-N-acetylmuramoyl-L-alanyl-D-glutamyl-meso-2,6-diaminopimeloyl-D-alanyl-D-alanine + UMP  (cytosol)
   Genes: k141_33_46

4. UDP-N-acetylglucosamine-N-acetylmuramyl-(pentapeptide)pyrophosphoryl-undecaprenol N-acetylglucosamine transferase, EC 2.4.1.227
   UDP-N-acetyl-D-glucosamine + Undecaprenyl-diphospho-N-acetylmuramoyl-L-alanyl-D-glutamyl-meso-2,6-diaminopimeloyl-D-alanyl-D-alanine => H+ + Undecaprenyl-diphospho-N-acetylmuramoyl-(N-acetylglucosamine)-L-ala-D-glu-meso-2,6-diaminopimeloyl-D-ala-D-ala + UDP  (cytosol)
   Genes: k141_33_49

5. Fatty-acid-CoA thioesterase (decanoate), EC 3.1.2.2
   Decanoyl-CoA (n-C10:0CoA) + H2O => CoA + Decanoate (n-C10:0) + H+  (cytosol)
   Genes: k141_7_57

6. Fatty-acid-CoA thioesterase (octanoate)
   H2O + Octanoyl-CoA (n-C8:0CoA) => CoA + H+ + Octanoate (n-C8:0)  (cytosol)
   Genes: k141_7_57

7. Acyl-[acyl-carrier-protein] synthetase  (n-C8:0), EC 6.2.1.
   Acyl carrier protein + ATP + Octanoate (n-C8:0) => AMP + Octanoyl-ACP (n-C8:0ACP) + Diphosphate  (cytosol)
   Genes: k141_22_98

8. Fatty-acyl-ACP hydrolase, EC 3.1.2.21
   H2O + Octanoyl-ACP (n-C8:0ACP) => Acyl carrier protein + H+ + Octanoate (n-C8:0)  (cytosol)

9. Acyl-[acyl-carrier-protein] synthetase  (n-C14:1), EC 6.2.1.20
   Acyl carrier protein + ATP + Tetradecenoate (n-C14:1) => AMP + Diphosphate + Cis-tetradec-7-enoyl-[acyl-carrier protein] (n-C14:1)  (cytosol)
   Genes: k141_22_98

10. Fatty-acyl-ACP hydrolase, EC 3.1.2.14
   H2O + Cis-tetradec-7-enoyl-[acyl-carrier protein] (n-C14:1) => Acyl carrier protein + H+ + Tetradecenoate (n-C14:1)  (cytosol)
   Genes: k141_29_196

11. Acyl-[acyl-carrier-protein] synthetase  (n-C16:1)
   Acyl carrier protein + ATP + Hexadecenoate (n-C16:1) => AMP + Cis-hexadec-9-enoyl-[acyl-carrier protein] (n-C16:1) + Diphosphate  (cytosol)
   Genes: k141_22_98

12. Fatty-acyl-ACP hydrolase, EC 3.1.2.14
   H2O + Cis-hexadec-9-enoyl-[acyl-carrier protein] (n-C16:1) => Acyl carrier protein + H+ + Hexadecenoate (n-C16:1)  (cytosol)
   Genes: k141_29_196

13. Acyl-[acyl-carrier-protein] synthetase  (n-C12:0), EC 6.2.1.
   Acyl carrier protein + ATP + Dodecanoate (n-C12:0) => AMP + Dodecanoyl-ACP (n-C12:0ACP) + Diphosphate  (cytosol)
   Genes: k141_22_98

14. Fatty-acyl-ACP hydrolase, EC 3.1.2.21
   Dodecanoyl-ACP (n-C12:0ACP) + H2O => Acyl carrier protein + Dodecanoate (n-C12:0) + H+  (cytosol)
   Genes: k141_29_196

15. Fatty-acid-CoA ligase (dodecanoate transport via vectoral Co-A coupling)
   ATP [cytosol] + CoA [cytosol] + Dodecanoate (n-C12:0) [periplasm] + H+ [periplasm] => AMP [cytosol] + Dodecanoyl-CoA (n-C12:0CoA) [cytosol] + H+ [cytosol] + Diphosphate [cytosol]
   Genes: k141_35_293 or k141_35_479

16. Fatty-acid-CoA thioesterase (dodecanoate), EC 3.1.2.2
   Dodecanoyl-CoA (n-C12:0CoA) + H2O => CoA + Dodecanoate (n-C12:0) + H+  (cytosol)
   Genes: k141_7_57

17. Fatty-acid-CoA ligase (tetradecanoate transport via vectoral Co-A coupling)
   ATP [cytosol] + CoA [cytosol] + H+ [periplasm] + Tetradecanoate (n-C14:0) [periplasm] => AMP [cytosol] + H+ [cytosol] + Diphosphate [cytosol] + Tetradecanoyl-CoA (n-C14:0CoA) [cytosol]
   Genes: k141_35_293 or k141_35_479

18. Fatty-acid-CoA thioesterase (tetradecanoate), EC 3.1.2.2
   H2O + Tetradecanoyl-CoA (n-C14:0CoA) => CoA + H+ + Tetradecanoate (n-C14:0)  (cytosol)
   Genes: k141_7_57

19. Fatty-acid-CoA ligase (tetradecenoate transport via vectoral Co-A coupling)
   ATP [cytosol] + CoA [cytosol] + H+ [periplasm] + Tetradecenoate (n-C14:1) [periplasm] => AMP [cytosol] + H+ [cytosol] + Diphosphate [cytosol] + Tetradecenoyl-CoA (n-C14:1CoA) [cytosol]
   Genes: k141_35_293 or k141_35_479

20. Fatty-acid-CoA thioesterase (tetradecenoate)
   H2O + Tetradecenoyl-CoA (n-C14:1CoA) => CoA + H+ + Tetradecenoate (n-C14:1)  (cytosol)
   Genes: k141_7_57

21. Fatty-acid-CoA ligase (hexadecanoate transport via vectoral Co-A coupling)
   ATP [cytosol] + CoA [cytosol] + H+ [periplasm] + Hexadecanoate (n-C16:0) [periplasm] => AMP [cytosol] + H+ [cytosol] + Palmitoyl-CoA (n-C16:0CoA) [cytosol] + Diphosphate [cytosol]
   Genes: k141_35_293 or k141_35_479

22. Fatty-acid-CoA thioesterase (hexadecanoate), EC 3.1.2.2, 3.1.2.22
   H2O + Palmitoyl-CoA (n-C16:0CoA) => CoA + H+ + Hexadecanoate (n-C16:0)  (cytosol)
   Genes: k141_7_57

23. Fatty-acid-CoA ligase (hexadecenoate transport via vectoral Co-A coupling)
   ATP [cytosol] + CoA [cytosol] + H+ [periplasm] + Hexadecenoate (n-C16:1) [periplasm] => AMP [cytosol] + H+ [cytosol] + Hexadecenoyl-CoA (n-C16:1CoA) [cytosol] + Diphosphate [cytosol]
   Genes: k141_35_293 or k141_35_479

24. Fatty-acid-CoA thioesterase (hexadecenoate)
   H2O + Hexadecenoyl-CoA (n-C16:1CoA) => CoA + H+ + Hexadecenoate (n-C16:1)  (cytosol)
   Genes: k141_7_57

25. Fatty-acid-CoA ligase (octadecanoate transport via vectoral Co-A coupling)
   ATP [cytosol] + CoA [cytosol] + H+ [periplasm] + Octadecanoate (n-C18:0) [periplasm] => AMP [cytosol] + H+ [cytosol] + Diphosphate [cytosol] + Stearoyl-CoA (n-C18:0CoA) [cytosol]
   Genes: k141_35_293 or k141_35_479

26. Fatty-acid-CoA thioesterase (octadecanoate), EC 3.1.2.2
   H2O + Stearoyl-CoA (n-C18:0CoA) => CoA + H+ + Octadecanoate (n-C18:0)  (cytosol)
   Genes: k141_7_57

27. Fatty-acid-CoA ligase (octadecenoate transport via vectoral Co-A coupling)
   ATP [cytosol] + CoA [cytosol] + H+ [periplasm] + Octadecenoate (n-C18:1) [periplasm] => AMP [cytosol] + H+ [cytosol] + Octadecenoyl-CoA (n-C18:1CoA) [cytosol] + Diphosphate [cytosol]
   Genes: k141_35_293 or k141_35_479

28. Fatty-acid-CoA thioesterase (octadecenoate)
   H2O + Octadecenoyl-CoA (n-C18:1CoA) => CoA + H+ + Octadecenoate (n-C18:1)  (cytosol)
   Genes: k141_7_57

29. Fatty-acid-CoA ligase (hexanoate transport via vectoral Co-A coupling)
   ATP [cytosol] + CoA [cytosol] + H+ [periplasm] + Hexanoate (n-C6:0) [periplasm] => AMP [cytosol] + H+ [cytosol] + Hexanoyl-CoA (n-C6:0CoA) [cytosol] + Diphosphate [cytosol]
   Genes: k141_35_293 or k141_35_479

30. Fatty-acid-CoA thioesterase (hexanoate)
   H2O + Hexanoyl-CoA (n-C6:0CoA) => CoA + H+ + Hexanoate (n-C6:0)  (cytosol)
   Genes: k141_7_57

31. Glucosamine-1-phosphate N-acetyltransferase, EC 2.3.1.157, 2.3.1.4
   Acetyl-CoA + D-Glucosamine 1-phosphate => N-Acetyl-D-glucosamine 1-phosphate + CoA + H+  (cytosol)
   Genes: k141_35_363

32. UDP-N-acetylglucosamine diphosphorylase, EC 2.7.7.23
   N-Acetyl-D-glucosamine 1-phosphate + H+ + UTP => Diphosphate + UDP-N-acetyl-D-glucosamine  (cytosol)
   Genes: k141_35_363

33. UDP-N-acetylglucosamine 1-carboxyvinyltransferase, EC 2.5.1.7
   Phosphoenolpyruvate + UDP-N-acetyl-D-glucosamine => Phosphate + UDP-N-acetyl-3-O-(1-carboxyvinyl)-D-glucosamine  (cytosol)
   Genes: k141_29_123

34. UDP-N-acetylenolpyruvoylglucosamine reductase, EC 1.3.1.98
   H+ + NADPH + UDP-N-acetyl-3-O-(1-carboxyvinyl)-D-glucosamine => NADP+ + UDP-N-acetylmuramate  (cytosol)
   Genes: k141_29_234

35. UDP-N-acetylmuramoyl-L-alanine synthetase, EC 6.3.2.8
   L-Alanine + ATP + UDP-N-acetylmuramate => ADP + H+ + Phosphate + UDP-N-acetylmuramoyl-L-alanine  (cytosol)
   Genes: k141_29_50 or k141_33_50

36. UDP-N-acetylmuramoyl-L-alanyl-D-glutamate synthetase, EC 6.3.2.9
   ATP + D-Glutamate + UDP-N-acetylmuramoyl-L-alanine => ADP + H+ + Phosphate + UDP-N-acetylmuramoyl-L-alanyl-D-glutamate  (cytosol)
   Genes: k141_33_47

37. UDP-N-acetylmuramoyl-L-alanyl-D-glutamyl-meso-2,6-diaminopimelate synthetase, EC 6.3.2.13
   Meso-2,6-Diaminoheptanedioate + ATP + UDP-N-acetylmuramoyl-L-alanyl-D-glutamate => ADP + H+ + Phosphate + UDP-N-acetylmuramoyl-L-alanyl-D-gamma-glutamyl-meso-2,6-diaminopimelate  (cytosol)
   Genes: k141_33_45 or k141_33_47 or k141_33_64

38. UTP-glucose-1-phosphate uridylyltransferase (irreversible), EC 2.7.7.64, 2.7.7.9
   D-Glucose 1-phosphate + H+ + UTP => Diphosphate + UDPglucose  (cytosol)
   Genes: k141_22_14 or k141_35_440

39. Glutamine-fructose-6-phosphate transaminase, EC 2.6.1.16
   D-Fructose 6-phosphate + L-Glutamine => D-Glucosamine 6-phosphate + L-Glutamate  (cytosol)
   Genes: k141_7_5

40. Phosphoglucosamine mutase, EC 5.4.2.10
   D-Glucosamine 1-phosphate <=> D-Glucosamine 6-phosphate  (cytosol)
   Genes: k141_23_3

41. Glutamate racemase, EC 5.1.1.3
   D-Glutamate <=> L-Glutamate  (cytosol)
   Genes: k141_3_33

42. Myo-inositol 1-phosphatase, EC 3.1.3.25
   H2O + 1D-myo-Inositol 1-phosphate => Myo-Inositol + Phosphate  (cytosol)
   Genes: k141_35_91

43. Undecaprenyl-diphosphatase
   H2O + Undecaprenyl diphosphate => H+ + Phosphate + Undecaprenyl phosphate  (cytosol)
   Genes: k141_35_426

44. Undecaprenyl-diphosphatase (periplasm)
   H2O + Undecaprenyl diphosphate => H+ + Phosphate + Undecaprenyl phosphate  (extracellular space)
   Genes: k141_35_426

45. GDP-mannose phyrophosphatase, EC 3.6.1.-, 3.6.1.21
   GDP-D-mannose + H2O => GMP + 2 H+ + D-Mannose 1-phosphate  (cytosol)

46. Mannose-1-phosphate guanylyltransferase (GDP), EC 2.7.7.22
   GDP + H+ + D-Mannose 1-phosphate => GDP-D-mannose + Phosphate  (cytosol)
   Genes: k141_22_14 or k141_35_285

Subsystem: Cell Envelope Biosynthesis